# Integrated stress response (ISR) signaling pathway - Cupriavidus sp. EM10
KEGG pathway cupe04156
Organism: Cupriavidus sp. EM10 (Prokaryotes > Bacteria > Betaproteobacteria > Cupriavidus)
Genes are placed on KEGG's reference pathway by orthology. The organism may not use every step.
Only part of this genome's gene assignments is listed here.
Class: Cellular Processes > Cell growth and death

## Genes
* dnaK (KLP38_13970): molecular chaperone DnaK [K04043]
* htpG (KLP38_11645): molecular chaperone HtpG [K04079]
